Cardiolipin Biosynthesis CL(10:0/i-16:0/18:0/18:2(9Z,11Z)) (SMP0181680, PW183372)

Organism: Homo sapiens
Category: Metabolic

Summary
Cardiolipin (CL) is an important component of the inner mitochondrial membrane where it constitutes about 20% of the total lipid composition. It is essential for the optimal function of numerous enzymes that are involved in mitochondrial energy metabolism (Wikipedia). Cardiolipin biosynthesis occurs mainly in the mitochondria, but there also exists an alternative synthesis route for CDP-diacylglycerol that takes place in the endoplasmic reticulum. This second route may supplement this pathway. All membrane-localized enzymes are coloured dark green in the image. First, dihydroxyacetone phosphate (or glycerone phosphate) from glycolysis is used by the cytosolic enzyme glycerol-3-phosphate dehydrogenase [NAD(+)] to synthesize sn-glycerol 3-phosphate. Second, the mitochondrial outer membrane enzyme glycerol-3-phosphate acyltransferase esterifies an acyl-group to the sn-1 position of sn-glycerol 3-phosphate to form 1-acyl-sn-glycerol 3-phosphate (lysophosphatidic acid or LPA). Third, the enzyme 1-acyl-sn-glycerol-3-phosphate acyltransferase converts LPA into phosphatidic acid (PA or 1,2-diacyl-sn-glycerol 3-phosphate) by esterifying an acyl-group to the sn-2 position of the glycerol backbone. PA is then transferred to the inner mitochondrial membrane to continue cardiolipin synthesis. Fourth, magnesium-dependent phosphatidate cytidylyltransferase catalyzes the conversion of PA into CDP-diacylglycerol. Fifth, CDP-diacylglycerol--glycerol-3-phosphate 3-phosphatidyltransferase synthesizes phosphatidylglycerophosphate (PGP). Sixth, phosphatidylglycerophosphatase and protein-tyrosine phosphatase dephosphorylates PGP to form phosphatidylglycerol (PG). Last, cardiolipin synthase catalyzes the synthesis of cardiolipin by transferring a phosphatidyl group from a second CDP-diacylglycerol to PG. It requires a divalent metal cation cofactor.

References
PMID 16678169, PMID 21173190, PMID 22409430, PMID 18238778, PMID 16460752, PMID 24549054, PMID 7772607, PMID 14702039, PMID 17974005